P. pastoris model iMT1026 v3 (bcoltman/Kphaffii_NearZero): Fructose and Mannose Metabolism
Organism: Komagataella phaffii GS115
9 reactions and 9 genes.

reaction | equation | compartment | EC | gene rule | PMID
fructose-1-phosphate kinase | ATP + D-Fructose 1-phosphate => H+ + ADP + D-Fructose 1,6-bisphosphate | cytosol | 2.7.1.56 | - | -
mannose-1-phosphate guanylyltransferase | H+ + GTP + D-Mannose 1-phosphate => Diphosphate + GDP-D-mannose | cytosol | 2.7.7.13 | PAS_chr2-1_0093 or PAS_chr3_0870 | -
phosphomannomutase | D-Mannose 1-phosphate <=> D-Mannose 6-phosphate | cytosol | 5.4.2.8 | PAS_chr2-2_0053 | -
mannose 6-phosphate reductase | H+ + NADPH + D-Mannose 6-phosphate => NADP + D-Mannitol 1-phosphate | cytosol | - | - | -
mannose-1-phosphate phosphatase | H2O + D-Mannitol 1-phosphate => Phosphate + D-Mannitol | cytosol | - | - | -
mannitol dehydrogenase | NAD+ + D-Mannitol => H+ + NADH + D-Mannose | cytosol | - | - | -
mannose-6-phosphate isomerase | D-Mannose 6-phosphate <=> D-Fructose 6-phosphate | cytosol | 5.3.1.8 | PAS_chr3_1115 | -
6-phosphofructo-2-kinase | ATP + D-Fructose 6-phosphate => H+ + ADP + beta-D-Fructose 2,6-bisphosphate | cytosol | 2.7.1.105 | PAS_chr2-1_0870 or PAS_chr2-2_0060 or PAS_chr4_0266 or PAS_FragB_0064 | -
Fructose-2,6-bisphosphate 2-phosphatase | H2O + beta-D-Fructose 2,6-bisphosphate => Phosphate + D-Fructose 6-phosphate | cytosol | 3.1.3.46 | PAS_chr2-1_0110 or PAS_chr2-1_0870 | -